Reactions with no subsystem in Brucella melitensis biotype 2 (strain ATCC 23457) (part 3 of 6)
Subsystem of Path2Models BMID000000141914, a genome-scale metabolic model of Brucella melitensis biotype 2 (strain ATCC 23457). It holds 864 reactions and 577 genes.

- a quinone + NADPH <=> NADP(+) + semiquinone in the intracellular. NADPH2:quinone oxidoreductase (EC 1.6.5.5), encoded by MetaCyc_GJOX_2548_MONOMER or MetaCyc_GJOX_1744_MONOMER.
- H(+) + NADPH + succinyl-CoA <=> CoA + 4-oxobutanoate + NADP(+) in the intracellular. MNXR63636_i (EC 1.2.1.76), encoded by MetaCyc_GJOX_1654_MONOMER.
- (1R,2R)-cyclohexa-3,5-diene-1,2-diol + NADP(+) <=> H(+) + catechol + NADPH in the intracellular. trans-1,2-dihydrobenzene-1,2-diol:NADP+ oxidoreductase (EC 1.3.1.20), encoded by MetaCyc_GJOX_2295_MONOMER or MetaCyc_GJOX_238_MONOMER.
- H(+) + 3-oxosteroid + NADPH <=> 3alpha-sterol + NADP(+) in the intracellular. MNXR63167_i (EC 1.1.1.213, 1.1.1.50), encoded by MetaCyc_GJOX_1405_MONOMER.
- H(+) + NADPH + 17beta-hydroxy-5alpha-androstan-3-one <=> NADP(+) + 5alpha-androstane-3alpha,17beta-diol in the intracellular. MNXR32947_i (EC 1.1.1.213, 1.1.1.270, 1.1.1.50, 1.1.1.53, 1.3.1.20), no gene assigned.
- 2 H(+) + 2 dioxygen + 2 NADPH + L-phenylalanine <=> CO(2) + 3 H2O + N-benzylformamide + 2 NADP(+) in the intracellular. MNXR22623_i (EC 1.14.13.124), no gene assigned.
- H(+) + N,N-dihydroxy-L-phenylalaninate <=> CO(2) + H2O + N-benzylformamide in the intracellular. MNXR21898_i, no gene assigned.
- N-benzylformamide <=> (Z)-phenylacetaldoxime in the intracellular. MNXR21897_i, no gene assigned.
- H(+) + 2 H2O + (Z)-phenylacetaldoxime <=> NH4(+) + hydrogen peroxide + phenylacetaldehyde in the intracellular. MNXR63068_i, no gene assigned.
- H2O + (R)-carnitinamide <=> NH4(+) + (R)-carnitine in the intracellular. L-Carnitinamide amidohydrolase (EC 3.5.1.73), encoded by MetaCyc_GJOX_1754_MONOMER.
- 4-(trimethylammonio)butanoate + L-carnitinyl-CoA <=> (R)-carnitine + gamma-butyrobetainyl-CoA in the intracellular. MNXR63868_i (EC 2.8.3.-), encoded by MetaCyc_GJOX_1096_MONOMER.
- (R)-carnitine <=> (E)-4-(trimethylammonio)but-2-enoate + H2O in the intracellular. L-carnitine hydro-lyase [4-(trimethylammonio)but-2-enoate-forming] (EC 4.2.1.89), encoded by MetaCyc_GJOX_1096_MONOMER.
- H(+) + NADH(2-) + 3-dehydrocarnitine <=> (R)-carnitine + NAD(+) in the intracellular. MNXR20192_i (EC 1.1.1.108), encoded by MetaCyc_GJOX_2403_MONOMER or MetaCyc_GJOX_1103_MONOMER.
- diphosphate(3-) + AMP + L-carnitinyl-CoA <=> CoA + (R)-carnitine + ATP in the intracellular. MNXR62007_i (EC 6.2.1.-), encoded by MetaCyc_GJOX_311_MONOMER.
- H(+) + NADH(2-) + cyclopentanone <=> cyclopentanol + NAD(+) in the intracellular. Cyclopentanol:NAD+ oxidoreductase (EC 1.1.1.163, 1.1.1.245), encoded by MetaCyc_GJOX_2218_MONOMER.
- NADH(2-) + CO(2) + D-ribulose 5-phosphate(2-) <=> 6-phosphonatooxy-D-gluconate + NAD(+) in the intracellular. MNXR22552_i (EC 1.1.1.-), no gene assigned.
- (S)-carnitine + NAD(+) <=> H(+) + NADH(2-) + 3-dehydrocarnitine in the intracellular. (S)-Carnitine:NAD+ oxidoreductase (EC 1.1.1.254), no gene assigned.
- H(+) + 3-dehydrocarnitine <=> CO(2) + trimethylaminoacetone in the intracellular. MNXR22716_i, no gene assigned.
- 9 H(+) + CO(2) + betaine <=> trimethylaminoacetone + 3 H2O in the intracellular. MNXR22717_i, no gene assigned.
- H(+) + H2O + dioxygen + L-phenylalanine <=> CO(2) + NH4(+) + hydrogen peroxide + phenylacetaldehyde in the intracellular. MNXR23555_i, no gene assigned.
- 2-Hydroxymuconate semialdehyde + CO(2) <=> H(+) + H(+) + 2-hydroxy-5-carboxymuconate-6-semialdehyde in the intracellular. MNXR62231_i, no gene assigned.
- CO(2) + crotonoyl-CoA(4-) + a reduced electron-transfer flavoprotein <=> an oxidized electron-transfer flavoprotein + glutaryl-CoA(5-) in the intracellular. MNXR20414_i (EC 1.3.8.6), encoded by MetaCyc_GJOX_1097_MONOMER.
- an oxidized electron-transfer flavoprotein + 2-methylbutanoyl-CoA <=> a reduced electron-transfer flavoprotein + 2-methylbut-2-enoyl-CoA in the intracellular. MNXR36760_i (EC 1.3.8.5), no gene assigned.
- an oxidized electron-transfer flavoprotein + glutaryl-CoA(5-) <=> a reduced electron-transfer flavoprotein + trans-glutaconyl-CoA in the intracellular. MNXR20413_i (EC 1.3.8.-), encoded by MetaCyc_GJOX_1097_MONOMER.
- an oxidized electron-transfer flavoprotein + decanoyl-CoA <=> a reduced electron-transfer flavoprotein + trans-dec-2-enoyl-CoA in the intracellular. MNXR63112_i (EC 1.3.8.7), encoded by MetaCyc_GJOX_2399_MONOMER or MetaCyc_GJOX_2601_MONOMER or MetaCyc_GJOX_2939_MONOMER or MetaCyc_GJOX_3244_MONOMER or MetaCyc_GJOX_1323_MONOMER.
- an oxidized electron-transfer flavoprotein + a medium-chain 2,3,4-saturated fatty acyl CoA <=> a reduced electron-transfer flavoprotein + a medium-chain trans-2,3-dehydroacyl-CoA in the intracellular. MNXR62459_i (EC 1.3.8.7), encoded by MetaCyc_GJOX_2399_MONOMER or MetaCyc_GJOX_2601_MONOMER or MetaCyc_GJOX_2939_MONOMER or MetaCyc_GJOX_3244_MONOMER or MetaCyc_GJOX_1323_MONOMER.
- an oxidized electron-transfer flavoprotein + a 2,3,4-saturated fatty acyl CoA <=> a reduced electron-transfer flavoprotein + a trans-2-enoyl-CoA in the intracellular. MNXR61857_i (EC 1.3.8.-), encoded by MetaCyc_GJOX_2399_MONOMER or MetaCyc_GJOX_2601_MONOMER or MetaCyc_GJOX_2939_MONOMER or MetaCyc_GJOX_3244_MONOMER or MetaCyc_GJOX_1323_MONOMER.
- an oxidized electron-transfer flavoprotein + isovaleryl-CoA <=> a reduced electron-transfer flavoprotein + 3-methylcrotonyl-CoA in the intracellular. MNXR63858_i (EC 1.3.8.4), encoded by MetaCyc_GJOX_20_MONOMER.
- crotonoyl-CoA(4-) + a reduced electron-transfer flavoprotein <=> an oxidized electron-transfer flavoprotein + butanoyl-CoA in the intracellular. MNXR20180_i (EC 1.3.8.1), no gene assigned.
- a cis-3-enoyl-CoA <=> a trans-2-enoyl-CoA in the intracellular. MNXR20332_i (EC 5.3.3.8), encoded by MetaCyc_GJOX_3246_MONOMER.
- H2O + a trans-2-enoyl-CoA <=> a (3R)-3-hydroxyacyl-CoA in the intracellular. MNXR22911_i (EC 4.2.1.119), encoded by MetaCyc_GJOX_2401_MONOMER or MetaCyc_GJOX_3245_MONOMER or MetaCyc_GJOX_424_MONOMER or MetaCyc_GJOX_2051_MONOMER or MetaCyc_GJOX_2186_MONOMER.
- a cis-2-enoyl-CoA + H2O <=> a (3R)-3-hydroxyacyl-CoA in the intracellular. MNXR22956_i (EC 4.2.1.17), encoded by MetaCyc_GJOX_2401_MONOMER or MetaCyc_GJOX_3245_MONOMER or MetaCyc_GJOX_424_MONOMER or MetaCyc_GJOX_2051_MONOMER or MetaCyc_GJOX_2186_MONOMER.
- 2 H(+) + L-2-amino-3-oxobutanoate <=> ammonioacetone + CO(2) in the intracellular. R03758 (EC 1.1.1.103), no gene assigned.
- CO(2) + an acetoacetyl-[acp] + holo-[acyl-carrier protein] <=> acetyl-[acyl-carrier protein] + a malonyl-[acp] in the intracellular. MNXR47463_i (EC 2.3.1.41), encoded by MetaCyc_GJOX_2639_MONOMER or MetaCyc_GJOX_863_MONOMER or MetaCyc_GJOX_864_MONOMER or MetaCyc_GJOX_2173_MONOMER.
- CoA + CO(2) + a 3-oxo-behenoyl-[acp] <=> icosanoyl-CoA(4-) + a malonyl-[acp] in the intracellular. MNXR24531_i (EC 2.3.1.41), encoded by MetaCyc_GJOX_2173_MONOMER.
- a cis-Δ3-decenoyl-[acp] + a malonyl-[acp] <=> a 3-oxo-cis-Δ5-dodecenoyl-[acp] + CO(2) + holo-[acyl-carrier protein] in the intracellular. MNXR37931_i, encoded by MetaCyc_GJOX_2173_MONOMER.
- a palmitoyl-[acp] + a malonyl-[acp] <=> a 3-oxo-stearoyl-[acp] + CO(2) + holo-[acyl-carrier protein] in the intracellular. RXN3O-1803, no gene assigned.
- 1-palmitoyl-sn-glycerol 3-phosphate + a palmitoyl-[acp] <=> dipalmitoyl phosphatidate + holo-[acyl-carrier protein] in the intracellular. MNXR38007_i (EC 2.3.1.51), no gene assigned.
- UDP-N-acetyl-alpha-D-glucosamine(2-) + an (3R)-3-hydroxymyristoyl-[acp] <=> UDP-3-O-[(3R)-3-hydroxytetradecanoyl]-N-acetyl-alpha-D-glucosamine + holo-[acyl-carrier protein] in the intracellular. MNXR38095_i (EC 2.3.1.129), no gene assigned.
- H(+) + UDP-2,3-bis(3-hydroxytetradecanoyl)-D-glucosamine(2-) + holo-[acyl-carrier protein] <=> UDP-3-O-[(3R)-3-hydroxytetradecanoyl]-D-glucosamine(1-) + an (3R)-3-hydroxymyristoyl-[acp] in the intracellular. MNXR38093_i (EC 2.3.1.191), no gene assigned.
- H2O + a trans tetradec-2-enoyl-[acp] <=> an (3R)-3-hydroxymyristoyl-[acp] in the intracellular. MNXR23879_i (EC 4.2.1.59), encoded by MetaCyc_GJOX_1162_MONOMER.
- H(+) + NADPH + a 3-oxo-myristoyl-[acp] <=> NADP(+) + an (3R)-3-hydroxymyristoyl-[acp] in the intracellular. MNXR23878_i (EC 1.1.1.100), no gene assigned.
- H(+) + avenastenone + NADPH <=> NADP(+) + avenasterol in the intracellular. MNXR21807_i (EC 1.1.1.-), no gene assigned.
- H(+) + episterone + NADPH <=> NADP(+) + episterol in the intracellular. MNXR62505_i (EC 1.1.1.-), no gene assigned.
- 2 H(+) + 5-dehydro episterol <=> episterol in the intracellular. MNXR63308_i (EC 1.3.3.-), no gene assigned.
- H(+) + cycloeucalenone + NADPH <=> cycloeucalenol + NADP(+) in the intracellular. MNXR21797_i (EC 1.1.1.-), no gene assigned.
- H(+) + crinosterol + NADPH <=> campesterol + NADP(+) in the intracellular. MNXR22593_i (EC 1.3.1.-), no gene assigned.
- H(+) + NADPH + 24-methyldesmosterol <=> campesterol + NADP(+) in the intracellular. MNXR22797_i (EC 1.3.-.-), no gene assigned.
- 5-dehydroavenasterol + 2 NADPH <=> isofucosterol + 2 NADP(+) in the intracellular. MNXR22589_i (EC 1.3.1.21), no gene assigned.
- isofucosterol <=> Δ24-25-sitosterol in the intracellular. MNXR22590_i, no gene assigned.
- 2 NADPH + 5-dehydro episterol <=> 24-methylenecholesterol + 2 NADP(+) in the intracellular. MNXR63314_i (EC 1.3.1.21), no gene assigned.
- 24-methyldesmosterol <=> 24-methylenecholesterol in the intracellular. MNXR22591_i, no gene assigned.
- H(+) + 2-oxobutanoate + NADPH <=> 2-hydroxybutyrate + NADP(+) in the intracellular. MNXR63181_i (EC 1.1.1.272), encoded by MetaCyc_GJOX_2419_MONOMER.
- H(+) + a 2-oxocarboxylate + NADPH <=> NADP(+) + a D-2-hydroxyacid in the intracellular. MNXR61445_i (EC 1.1.1.272), encoded by MetaCyc_GJOX_2419_MONOMER.
- H(+) + NADPH + a 3-oxo-palmitoyl-[acp] <=> an (R)-3-hydroxypalmitoyl-[acp] + NADP(+) in the intracellular. MNXR23882_i (EC 1.1.1.100), no gene assigned.
- H2O + a trans hexadecenoyl-[acp] <=> an (R)-3-hydroxypalmitoyl-[acp] in the intracellular. MNXR20008_i (EC 4.2.1.59), no gene assigned.
- H(+) + NADPH + a 3-oxo-dodecanoyl-[acp] <=> a (R)-3-hydroxydodecanoyl-[acp] + NADP(+) in the intracellular. MNXR23874_i (EC 1.1.1.100), no gene assigned.
- H2O + a trans dodec-2-enoyl-[acp] <=> a (R)-3-hydroxydodecanoyl-[acp] in the intracellular. MNXR23875_i (EC 4.2.1.59), no gene assigned.
- H(+) + NADPH + a 3-oxo-decanoyl-[acp] <=> NADP(+) + an (R)-3-hydroxydecanoyl-[acp] in the intracellular. MNXR23871_i (EC 1.1.1.100), no gene assigned.
- H2O + a trans-Δ2-decenoyl-[acp] <=> an (R)-3-hydroxydecanoyl-[acp] in the intracellular. MNXR20342_i (EC 4.2.1.59), no gene assigned.
- H(+) + NADPH + a 3-oxo-octanoyl-[acp] <=> a (R)-3-hydroxyoctanoyl-[acp] + NADP(+) in the intracellular. MNXR23868_i (EC 1.1.1.100), no gene assigned.
- H2O + a trans oct-2-enoyl-[acp] <=> a (R)-3-hydroxyoctanoyl-[acp] in the intracellular. MNXR20007_i (EC 4.2.1.59), no gene assigned.
- H(+) + NADPH + an acetoacetyl-[acp] <=> NADP(+) + a (R)-3-hydroxybutanoyl-[acp] in the intracellular. MNXR23861_i (EC 1.1.1.100), no gene assigned.
- H2O + a crotonyl-[acp] <=> a (R)-3-hydroxybutanoyl-[acp] in the intracellular. MNXR20006_i (EC 4.2.1.59), no gene assigned.
- H(+) + NADPH + a 3-oxo-hexanoyl-[acp] <=> an (R)-3-hydroxyhexanoyl-[acp] + NADP(+) in the intracellular. MNXR23864_i (EC 1.1.1.100), no gene assigned.
- H2O + a trans hex-2-enoyl-[acp] <=> an (R)-3-hydroxyhexanoyl-[acp] in the intracellular. MNXR23865_i (EC 4.2.1.59), no gene assigned.
- H(+) + aldehyde + NADPH <=> NADP(+) + a primary alcohol in the intracellular. primary_alcohol:NADP+ oxidoreductase (EC 1.1.1.2, 1.1.1.71), encoded by MetaCyc_GJOX_202_MONOMER.
- H2O + glycerol 1-phosphodiester <=> H(+) + sn-glycerol 3-phosphate(2-) + a primary alcohol in the intracellular. Glycerophosphodiester glycerophosphohydrolase (EC 3.1.4.46), encoded by MetaCyc_GJOX_1175_MONOMER.
- a primary alcohol + an oxidized azurin <=> aldehyde + a reduced azurin in the intracellular. alcohol:azurin oxidoreductase (EC 1.1.9.1), encoded by MetaCyc_GJOX_202_MONOMER.
- 2 H(+) + H2O + hnu + flavin mononucleotide + fatty acid anion <=> FMNH2 + aldehyde + dioxygen in the intracellular. Alkanal,reduced-FMN:oxygen oxidoreductase (1-hydroxylating, luminescing) (EC 1.14.14.3), encoded by MetaCyc_GJOX_1099_MONOMER.
- 2 an oxidized cytochrome cL + a primary alcohol <=> 2 a reduced cytochrome cL + aldehyde in the intracellular. MNXR37386_i (EC 1.1.2.7), encoded by MetaCyc_GJOX_202_MONOMER.
- a primary alcohol + 2 an oxidized cytochrome c550 <=> aldehyde + 2 a reduced cytochrome c550 in the intracellular. MNXR37387_i (EC 1.1.2.8), encoded by MetaCyc_GJOX_202_MONOMER.
- H2O + aldehyde + NADP(+) <=> 2 H(+) + NADPH + fatty acid anion in the intracellular. aldehyde:NADP+ oxidoreductase (EC 1.2.1.4, 1.2.1.5), encoded by MetaCyc_GJOX_2817_MONOMER or MetaCyc_GJOX_3157_MONOMER or MetaCyc_GJOX_3323_MONOMER or MetaCyc_GJOX_207_MONOMER or MetaCyc_GJOX_2050_MONOMER.
- H2O + acyl-CoA <=> H(+) + CoA + fatty acid anion in the intracellular. Acyl-CoA hydrolase (EC 3.1.2.18, 3.1.2.19, 3.1.2.20), encoded by MetaCyc_GJOX_1900_MONOMER.
- H2O + monocarboxylic acid amide <=> H(+) + NH4(+) + fatty acid anion in the intracellular. Monocarboxylic acid amide amidohydrolase (EC 3.5.1.4), encoded by MetaCyc_GJOX_2285_MONOMER or MetaCyc_GJOX_3150_MONOMER or MetaCyc_GJOX_3230_MONOMER or MetaCyc_GJOX_589_MONOMER.
- H2O + N-acyl-L-aspartic acid <=> L-aspartate(1-) + fatty acid anion in the intracellular. N-Acyl-L-aspartate amidohydrolase (EC 3.5.1.15), encoded by MetaCyc_GJOX_308_MONOMER.
- H2O + 5'-acylphosphoadenosine <=> 2 H(+) + AMP + fatty acid anion in the intracellular. 5'-Acylphosphoadenosine acylhydrolase (EC 3.6.1.20), encoded by MetaCyc_GJOX_2868_MONOMER.
- H2O + aldehyde + dioxygen <=> H(+) + hydrogen peroxide + fatty acid anion in the intracellular. Aldehyde:oxygen oxidoreductase (EC 1.2.3.1), encoded by MetaCyc_GJOX_2243_MONOMER.
- H2O + an 11-cis-retinyl ester <=> fatty acid anion + 11-cis-retinol in the intracellular. MNXR22232_i (EC 3.1.1.63), encoded by MetaCyc_GJOX_2737_MONOMER or MetaCyc_GJOX_766_MONOMER.
- an L-amino acid + L-aspartate(1-) <=> a dipetide with aspartate at N-terminal + H2O in the intracellular. MNXR36924_i (EC 3.4.13.21), encoded by MetaCyc_GJOX_2798_MONOMER or MetaCyc_GJOX_3174_MONOMER.
- 4 H(+) + H2O + 4 porphobilinogen(1-) <=> 4 H(+) + 4 NH4(+) + hydroxymethylbilane in the intracellular. MNXR37222_i (EC 2.5.1.61), encoded by MetaCyc_GJOX_1889_MONOMER.
- H2O + uroporphyrinogen III(8-) <=> hydroxymethylbilane in the intracellular. MNXR32575_i (EC 4.2.1.75), encoded by MetaCyc_GJOX_1888_MONOMER.
- 2 H(+) + carbamoyl phosphate(2-) + 2 ADP + phosphate <=> NH4(+) + 2 ATP + bicarbonate in the intracellular. R07641 (EC 6.3.4.16, 6.3.5.5), encoded by MetaCyc_GJOX_18_MONOMER or MetaCyc_GJOX_1495_MONOMER or MetaCyc_GJOX_1499_MONOMER.
- H(+) + ADP + phosphate + (S)-methylmalonyl-CoA <=> ATP + bicarbonate + propanoyl-CoA in the intracellular. MNXR62080_i (EC 6.4.1.3), encoded by MetaCyc_GJOX_19_MONOMER or MetaCyc_GJOX_1196_MONOMER or MetaCyc_GJOX_1197_MONOMER.
- H(+) + ADP + phosphate + malonyl-CoA <=> acetyl-CoA(4-) + ATP + bicarbonate in the intracellular. MNXR61852_i (EC 6.4.1.2), encoded by MetaCyc_GJOX_19_MONOMER or MetaCyc_GJOX_918_MONOMER or MetaCyc_GJOX_1196_MONOMER.
- oxaloacetate + phosphate <=> bicarbonate + phosphoenolpyruvate in the intracellular. MNXR6776_i (EC 4.1.1.31), no gene assigned.
- H(+) + NADH(2-) + bicarbonate + propanoyl-CoA <=> CoA + H2O + 2-methyl-3-oxopropanoate + NAD(+) in the intracellular. MNXR61460_i (EC 1.2.1.27), encoded by MetaCyc_GJOX_1830_MONOMER.
- H(+) + NADH(2-) + an oxidized electron acceptor <=> AH2 + NAD(+) in the intracellular. NADH:acceptor oxidoreductase (EC 1.6.99.3, 1.6.99.5), encoded by MetaCyc_GJOX_816_MONOMER or MetaCyc_GJOX_817_MONOMER or MetaCyc_GJOX_818_MONOMER or MetaCyc_GJOX_819_MONOMER or MetaCyc_GJOX_820_MONOMER or MetaCyc_GJOX_821_MONOMER or MetaCyc_GJOX_822_MONOMER or MetaCyc_GJOX_823_MONOMER or MetaCyc_GJOX_824_MONOMER or MetaCyc_GJOX_825_MONOMER or MetaCyc_GJOX_826_MONOMER or MetaCyc_GJOX_827_MONOMER or MetaCyc_GJOX_828_MONOMER or MetaCyc_GJOX_829_MONOMER or MetaCyc_GJOX_913_MONOMER.
- H2O + (25R)-3alpha,7alpha,12alpha-trihydroxy-5beta-cholestan-26-oyl-CoA(4-) + an oxidized electron acceptor <=> AH2 + (24R,25R)-3α,7α,12α,24-tetrahydroxy-5β-cholestanoyl CoA in the intracellular. MNXR57210_i (EC 1.17.99.3), encoded by MetaCyc_GJOX_2917_MONOMER.
- pyruvate + AH2 <=> (S)-lactate + an oxidized electron acceptor in the intracellular. MNXR62000_i, encoded by MetaCyc_GJOX_3060_MONOMER.
- AH2 + benzoylsuccinyl-CoA <=> 2-carboxymethyl-3-hydroxyphenylpropionyl-CoA + an oxidized electron acceptor in the intracellular. MNXR63676_i, encoded by MetaCyc_GJOX_3246_MONOMER.
- 2-dehydro-D-gluconate + an oxidized electron acceptor <=> AH2 + 2,5-didehydro-D-gluconate in the intracellular. 2-dehydro-D-gluconate:acceptor 2-oxidoreductase (EC 1.1.99.4), encoded by MetaCyc_GJOX_2536_MONOMER.
- H(+) + 2-acetyllactate + an oxidized electron acceptor <=> CO(2) + butane-2,3-dione + AH2 in the intracellular. MNXR63289_i, no gene assigned.
- crotonobetainyl-CoA + AH2 <=> gamma-butyrobetainyl-CoA + an oxidized electron acceptor in the intracellular. MNXR61909_i (EC 1.3.99.-), encoded by MetaCyc_GJOX_1097_MONOMER.
- H2O + 3-demethylubiquinol-8 + an oxidized electron acceptor <=> 5-methoxy-2-methyl-3-octaprenylhydroquinone + AH2 + dioxygen in the intracellular. MNXR62055_i (EC 1.14.-.-), encoded by MetaCyc_GJOX_1901_MONOMER.
- H(+) + 5-methoxy-2-methyl-3-octaprenylhydroquinone + S-adenosyl-L-homocysteine <=> S-adenosyl-L-methionine + 6-methoxy-2-octaprenylhydroquinone in the intracellular. MNXR36762_i (EC 2.1.1.201), encoded by MetaCyc_GJOX_3210_MONOMER.
- 5'-S-methyl-5'-thioadenosine + homoserinium lactone <=> S-adenosyl-L-methionine in the intracellular. S-Adenosyl-L-methionine alkyltransferase (cyclizing) (EC 2.5.1.4), encoded by MetaCyc_GJOX_323_MONOMER.
- H(+) + S-adenosyl-L-homocysteine + methylchavicol <=> S-adenosyl-L-methionine + chavicol in the intracellular. MNXR22772_i (EC 2.1.1.146), encoded by MetaCyc_GJOX_1394_MONOMER or MetaCyc_GJOX_1395_MONOMER.
- H(+) + O-methyleugenol + S-adenosyl-L-homocysteine <=> S-adenosyl-L-methionine + eugenol in the intracellular. MNXR10341_i (EC 2.1.1.146), encoded by MetaCyc_GJOX_1394_MONOMER or MetaCyc_GJOX_1395_MONOMER.
- 2 H(+) + an epoxyqueuosine34 in tRNA + adenine + L-methionine zwitterion <=> a 7-aminomethyl-7-deazaguanosine34 in tRNA + S-adenosyl-L-methionine in the intracellular. MNXR24120_i (EC 2.4.99.17), encoded by MetaCyc_GJOX_1104_MONOMER.
- 7-ammoniomethyl-7-deazaguanine + a guanine34 in tRNA <=> a 7-aminomethyl-7-deazaguanosine34 in tRNA + guanine in the intracellular. MNXR63854_i (EC 2.4.2.29), encoded by MetaCyc_GJOX_1103_MONOMER.
- S-adenosyl-L-homocysteine + a protein c-terminal s-farnesyl-l-cysteine methyl ester <=> S-adenosyl-L-methionine + a protein c-terminal S-farnesyl-L-cysteine in the intracellular. MNXR19339_i (EC 2.1.1.100), encoded by MetaCyc_GJOX_2435_MONOMER.
- trans-aconitate(3-) + S-adenosyl-L-methionine <=> S-adenosyl-L-homocysteine + (2E)-3-(methoxycarbonyl)pent-2-enedioate(2-) in the intracellular. S-adenosyl-L-methionine:(E)-prop-1-ene-1,2,3-tricarboxylate 2'-O-methyltransferase (EC 2.1.1.144), encoded by MetaCyc_GJOX_1464_MONOMER.
- S-adenosyl-L-homocysteine + N7-methylguanine46 in tRNA <=> guanine46 in tRNA + S-adenosyl-L-methionine in the intracellular. MNXR24845_i (EC 2.1.1.33), encoded by MetaCyc_GJOX_2162_MONOMER.
- H(+) + S-adenosyl-L-homocysteine + cobalt-precorrin-3 <=> S-adenosyl-L-methionine + cobalt-precorrin-2 in the intracellular. MNXR37815_i (EC 2.1.1.151), encoded by MetaCyc_GJOX_1372_MONOMER.
- H(+) + S-adenosyl-L-homocysteine + N,N-dimethylglycine zwitterion <=> S-adenosyl-L-methionine + sarcosine in the intracellular. S-adenosyl-L-methionine:sarcosine N-methyltransferase (EC 2.1.1.156, 2.1.1.157, 2.1.1.162), encoded by MetaCyc_GJOX_2600_MONOMER or MetaCyc_GJOX_3213_MONOMER.
- 2 H(+) + 2 S-adenosyl-L-homocysteine + betaine <=> 2 S-adenosyl-L-methionine + sarcosine in the intracellular. RXN-13405.c (EC 2.1.1.157), encoded by MetaCyc_GJOX_2600_MONOMER or MetaCyc_GJOX_3213_MONOMER.
- 2 H(+) + S-adenosyl-L-homocysteine + cobalt-precorrin-6A <=> S-adenosyl-L-methionine + cobalt-precorrin-5B in the intracellular. MNXR9218_i (EC 2.1.1.195), encoded by MetaCyc_GJOX_1308_MONOMER.
- H(+) + S-adenosyl-L-homocysteine + a protein L-β-isoaspartate α-methyl ester <=> S-adenosyl-L-methionine + a [protein]-L-β-isoaspartate in the intracellular. MNXR19361_i (EC 2.1.1.77), encoded by MetaCyc_GJOX_897_MONOMER or MetaCyc_GJOX_955_MONOMER.
- H(+) + precorrin-3A(7-) + S-adenosyl-L-homocysteine <=> S-adenosyl-L-methionine + precorrin-2(7-) in the intracellular. MNXR4115_i (EC 2.1.1.130), encoded by MetaCyc_GJOX_2954_MONOMER.
- S-adenosyl-L-homocysteine + precorrin-2(7-) <=> S-adenosyl-L-methionine + precorrin-1(8-) in the intracellular. MNXR6043_i (EC 2.1.1.107), encoded by MetaCyc_GJOX_2038_MONOMER.
- H(+) + S-adenosyl-L-homocysteine + precorrin-1(8-) <=> S-adenosyl-L-methionine + uroporphyrinogen III(8-) in the intracellular. S-adenosyl-L-methionine:uroporphyrinogen-III C-methyltransferase (EC 2.1.1.107), no gene assigned.
- H(+) + S-adenosyl-L-homocysteine + 1D-4-O-methyl-myo-inositol <=> myo-inositol + S-adenosyl-L-methionine in the intracellular. S-adenosyl-L-methionine:1D-myo-inositol 4-methyltransferase (EC 2.1.1.129), encoded by MetaCyc_GJOX_2866_MONOMER.
- H(+) + 2 S-adenosyl-L-homocysteine + precorrin-2(7-) <=> 2 S-adenosyl-L-methionine + uroporphyrinogen III(8-) in the intracellular. MNXR5286_i (EC 2.1.1.107), encoded by MetaCyc_GJOX_2038_MONOMER.
- H(+) + S-adenosyl-L-homocysteine + menaquinol-8 <=> S-adenosyl-L-methionine + 2-demethylmenaquinol-8 in the intracellular. MNXR710_i (EC 2.1.1.163), encoded by MetaCyc_GJOX_3210_MONOMER.
- 2'-hydroxy 3,6,7,4'-tetramethylquercetagetin: C19H18O9 + S-adenosyl-L-methionine <=> 3,6,7,2',4'-pentamethylquercetagetin: C20H20O9 + S-adenosyl-L-homocysteine + H(+) in the intracellular. RXN-13877, no gene assigned.
- 3',4',5-trihydroxy-3,6,7-trimethoxyflavone + S-adenosyl-L-methionine <=> 3,6,7,4'-tetramethylquercetagetin: C19H18O8 + S-adenosyl-L-homocysteine + H(+) in the intracellular. RXN-13855, no gene assigned.
- 2'-hydroxy 3,6,7,4'-tetramethylquercetagetin 3'-O-beta-D-glucoside: C25H28O14 + S-adenosyl-L-methionine <=> 3,6,7,2',4'-pentamethylquercetagetin 3'-O-beta-D-glucoside: C26H30O14 + S-adenosyl-L-homocysteine + H(+) in the intracellular. RXN-13851, no gene assigned.
- 2'-hydroxy 3,6,7,4'-tetramethylquercetagetin: C19H18O9 + S-adenosyl-L-methionine <=> 2'-hydroxy 3,6,7,3',4'-pentamethylquercetagetin: C20H20O9 + S-adenosyl-L-homocysteine + H(+) in the intracellular. RXN-13849, no gene assigned.
- 3,6,7,4'-tetramethylquercetagetin: C19H18O8 + S-adenosyl-L-methionine <=> 3,6,7,3',4'-pentamethylquercetagetin: C20H20O8 + S-adenosyl-L-homocysteine + H(+) in the intracellular. RXN-13847, no gene assigned.
- 3,7,4'-trimethylquercetagetin: C18H16O8 + S-adenosyl-L-methionine <=> 3,6,7,4'-tetramethylquercetagetin: C19H18O8 + S-adenosyl-L-homocysteine + H(+) in the intracellular. RXN-13843, no gene assigned.
- 3',4',5,6-tetrahydroxy-3,7-dimethoxyflavone + S-adenosyl-L-methionine <=> 3,7,4'-trimethylquercetagetin: C18H16O8 + S-adenosyl-L-homocysteine + H(+) in the intracellular. RXN-13842, no gene assigned.
- H(+) + S-adenosyl-L-homocysteine + 3',4',5-trihydroxy-3,6,7-trimethoxyflavone <=> S-adenosyl-L-methionine + 3',4',5,6-tetrahydroxy-3,7-dimethoxyflavone in the intracellular. S-Adenosyl-L-methionine:3',4',5,6-tetrahydroxy-3,7-dimethoxyflavone 6-O-methyltransferase (EC 2.1.1.84), no gene assigned.
- 3',4',5-trihydroxy-3,7-dimethoxyflavone + 2-oxoglutarate + dioxygen <=> 3',4',5,6-tetrahydroxy-3,7-dimethoxyflavone + succinate(2-) + CO(2) in the intracellular. RXN-13839, no gene assigned.
- H(+) + S-adenosyl-L-homocysteine + 3,7,3'-tri-methylquercetagetin <=> S-adenosyl-L-methionine + 3',4',5,6-tetrahydroxy-3,7-dimethoxyflavone in the intracellular. MNXR24024_i, no gene assigned.
- H(+) + 3,6,7,3'-tetra-methylquercetagetin + S-adenosyl-L-homocysteine <=> S-adenosyl-L-methionine + 3,7,3'-tri-methylquercetagetin in the intracellular. MNXR24025_i, no gene assigned.
- 3,7,4'-trimethylquercetin 2'-O-beta-D-glucoside: C24H26O13 + S-adenosyl-L-methionine <=> 3,7,3',4'-tetramethylquercetin 2'-O-beta-D-glucoside: C25H28O13 + H(+) + S-adenosyl-L-homocysteine in the intracellular. RXN-13846, no gene assigned.
- 2'-hydroxy 3,7,4'-trimethylquercetin: C18H16O8 + S-adenosyl-L-methionine <=> 2'-hydroxy 3,7,3',4'-tetramethylquercetin: C19H18O8 + S-adenosyl-L-homocysteine + H(+) in the intracellular. RXN-13841, no gene assigned.
- 3',5-dihydroxy-3,4',7-trimethoxyflavone + S-adenosyl-L-methionine <=> 3,7,3',4'-tetramethylquercetin: C19H18O7 + S-adenosyl-L-homocysteine + H(+) in the intracellular. RXN-13838, no gene assigned.
- H(+) + S-adenosyl-L-homocysteine + tRNA containing 5-methylaminomethyl-2-thiouridylate <=> S-adenosyl-L-methionine + a tRNA containing 5-aminomethyl-2-thiouridine in the intracellular. S-adenosyl-L-methionine:tRNA 5-methylaminomethyl-2-thiouridine methyltransferase (EC 2.1.1.61), encoded by MetaCyc_GJOX_2093_MONOMER.
- H(+) + S-adenosyl-L-homocysteine + ubiquinol-8 <=> S-adenosyl-L-methionine + 3-demethylubiquinol-8 in the intracellular. MNXR1632_i (EC 2.1.1.64), encoded by MetaCyc_GJOX_1876_MONOMER.
- H(+) + S-adenosyl-L-homocysteine + N-benzoyl-4-methoxyanthranilate <=> S-adenosyl-L-methionine + N-benzoyl-4-hydroxyanthranilate in the intracellular. S-Adenosyl-L-methionine:N-benzoyl-4-O-hydroxyanthranilate 4-O-methyltransferase (EC 2.1.1.105), encoded by MetaCyc_GJOX_2673_MONOMER or MetaCyc_GJOX_1137_MONOMER or MetaCyc_GJOX_1922_MONOMER.
- S-adenosyl-L-homocysteine + a methylated methyl acceptor <=> S-adenosyl-L-methionine + a demethylated methyl acceptor in the intracellular. MNXR49698_i (EC 2.1.1.-), no gene assigned.
- 2'-hydroxy 3,7,3',4'-tetramethylquercetin: C19H18O8 + UDP-D-glucose(2-) <=> 3,7,3',4'-tetramethylquercetin 2'-O-beta-D-glucoside: C25H28O13 + UDP + H(+) in the intracellular. RXN-13876, no gene assigned.
- CoA + CO(2) + an acetoacetyl-[acp] <=> acetyl-CoA(4-) + a malonyl-[acp] in the intracellular. MNXR19386_i (EC 2.3.1.180), encoded by MetaCyc_GJOX_2173_MONOMER.
- H(+) + holo-[acyl-carrier protein] + malonyl-CoA <=> CoA + a malonyl-[acp] in the intracellular. MNXR62017_i (EC 2.3.1.39), no gene assigned.
- (R)-dihydrolipoamide + acetyl-CoA(4-) <=> CoA + S-acetyldihydrolipoamide in the intracellular. MNXR55828_i (EC 2.3.1.12), encoded by MetaCyc_GJOX_2179_MONOMER.
- H2O + 3-[(3aS,4S,5R,7aS)-5-hydroxy-7a-methyl-1-oxo-octahydro-1H-inden-4-yl]-3-oxopropanoyl-CoA <=> H(+) + 3-[(3aS,4S,5R,7aS)-5-hydroxy-7a-methyl-1-oxo-octahydro-1H-indene-4-carboxylate + acetyl-CoA(4-) in the intracellular. MNXR22346_i (EC 3.1.2.-), no gene assigned.
- H(+) + CoA + N-acetylphosphinatothricinate(2-) <=> acetyl-CoA(4-) + phosphinothricin(1-) in the intracellular. acetyl-CoA:phosphinothricin N-acetyltransferase (EC 2.3.1.183), encoded by MetaCyc_GJOX_88_MONOMER.
- 2 H2O + acetyl-CoA(4-) <=> 5 H(+) + CoA + glyoxylate in the intracellular. MNXR22522_i, no gene assigned.
- H2O + sarcosine + dioxygen <=> hydrogen peroxide + methylammonium + glyoxylate in the intracellular. sarcosine:oxygen oxidoreductase (deaminating) (EC 1.4.3.19), encoded by MetaCyc_GJOX_226_MONOMER or MetaCyc_GJOX_227_MONOMER or MetaCyc_GJOX_228_MONOMER or MetaCyc_GJOX_229_MONOMER.
- H(+) + 2-iminoacetate + H2O <=> NH4(+) + glyoxylate in the intracellular. MNXR62931_i (EC 1.4.3.19), no gene assigned.
- an alkylamine + a [protein]-L-glutamine <=> NH4(+) + a protein-N5-alkylglutamine in the intracellular. MNXR61515_i (EC 2.3.2.13), encoded by MetaCyc_GJOX_1268_MONOMER or MetaCyc_GJOX_2137_MONOMER.
- NH4(+) + pyruvate + an electron-transfer-related quinol <=> D-alanine zwitterion + H2O + an electron-transfer-related quinone in the intracellular. MNXR49238_i (EC 1.4.5.-), no gene assigned.
- glycerone phosphate + an electron-transfer-related quinol <=> an electron-transfer-related quinone + sn-glycerol 3-phosphate(2-) in the intracellular. MNXR49865_i (EC 1.1.5.3), encoded by MetaCyc_GJOX_3005_MONOMER or MetaCyc_GJOX_199_MONOMER.
- pyruvate + an electron-transfer-related quinol <=> an electron-transfer-related quinone + (R)-lactate in the intracellular. MNXR49244_i (EC 1.1.5.-), encoded by MetaCyc_GJOX_3219_MONOMER.
- H2O + an electron-transfer-related quinone + a D-amino acid <=> NH4(+) + a 2-oxocarboxylate + an electron-transfer-related quinol in the intracellular. MNXR62325_i (EC 1.4.5.1), encoded by MetaCyc_GJOX_3064_MONOMER.